# Biosynthesis of amino acids - Acetobacter sp. JWB
KEGG pathway acet01230
Organism: Acetobacter sp. JWB (Prokaryotes > Bacteria > Alphaproteobacteria > Acetobacter)
Projected from a reference pathway through KEGG orthologs, so not all of it need apply to this organism.
Class: Pathway map

## Valine/isoleucine biosynthesis, pyruvate => valine / 2-oxobutanoate => isoleucine (module M00019, complete in this genome)
(1) Pyruvate => (S)-2-Acetolactate. (S)-2-Acetolactate + CO2 <=> 2 Pyruvate (R00226, EC 2.2.1.6). Catalysed by acetolactate synthase I/II/III large subunit: DS739_02055, ilvB (DS739_09805); acetolactate synthase I/III small subunit: DS739_09800.
(2) (S)-2-Acetolactate <=> 3-Hydroxy-3-methyl-2-oxobutanoic acid (R05071, EC 1.1.1.86). Catalysed by ketol-acid reductoisomerase: DS739_09795.
(3) 3-Hydroxy-3-methyl-2-oxobutanoic acid => (R)-2,3-Dihydroxy-3-methylbutanoate. (R)-2,3-Dihydroxy-3-methylbutanoate + NADP+ <=> 3-Hydroxy-3-methyl-2-oxobutanoic acid + NADPH + H+ (R04440, EC 1.1.1.86). Catalysed by ketol-acid reductoisomerase: DS739_09795.
- Alternative to steps 2-3: (S)-2-Acetolactate => (R)-2,3-Dihydroxy-3-methylbutanoate. (R)-2,3-Dihydroxy-3-methylbutanoate + NADP+ <=> (S)-2-Acetolactate + NADPH + H+ (R04439, EC 1.1.1.86). Catalysed by ketol-acid reductoisomerase: DS739_09795.
(4) (R)-2,3-Dihydroxy-3-methylbutanoate => 3-Methyl-2-oxobutanoic acid. (R)-2,3-Dihydroxy-3-methylbutanoate <=> 3-Methyl-2-oxobutanoic acid + H2O (R04441, EC 4.2.1.9). Catalysed by dihydroxy-acid dehydratase: DS739_12070.
(5) 3-Methyl-2-oxobutanoic acid <=> L-Valine. L-Valine + 2-Oxoglutarate <=> 3-Methyl-2-oxobutanoic acid + L-Glutamate (R01214, EC 2.6.1.42). Catalysed by branched-chain amino acid aminotransferase: DS739_10520.
(6) New starting compound: 2-Oxobutanoate => (S)-2-Aceto-2-hydroxybutanoate. Pyruvate + 2-Oxobutanoate <=> (S)-2-Aceto-2-hydroxybutanoate + CO2 (R08648, EC 2.2.1.6). Catalysed by acetolactate synthase I/II/III large subunit: DS739_02055, ilvB; acetolactate synthase I/III small subunit: DS739_09800.
(7) (S)-2-Aceto-2-hydroxybutanoate <=> (R)-3-Hydroxy-3-methyl-2-oxopentanoate (R05069, EC 1.1.1.86). Catalysed by ketol-acid reductoisomerase: DS739_09795.
(8) (R)-3-Hydroxy-3-methyl-2-oxopentanoate => (R)-2,3-Dihydroxy-3-methylpentanoate. (R)-2,3-Dihydroxy-3-methylpentanoate + NADP+ <=> (R)-3-Hydroxy-3-methyl-2-oxopentanoate + NADPH + H+ (R05068, EC 1.1.1.86). Catalysed by ketol-acid reductoisomerase: DS739_09795.
(9) (R)-2,3-Dihydroxy-3-methylpentanoate => (S)-3-Methyl-2-oxopentanoic acid. (R)-2,3-Dihydroxy-3-methylpentanoate <=> (S)-3-Methyl-2-oxopentanoic acid + H2O (R05070, EC 4.2.1.9). Catalysed by dihydroxy-acid dehydratase: DS739_12070.
(10) (S)-3-Methyl-2-oxopentanoic acid <=> L-Isoleucine. L-Isoleucine + 2-Oxoglutarate <=> (S)-3-Methyl-2-oxopentanoic acid + L-Glutamate (R02199, EC 2.6.1.42). Catalysed by branched-chain amino acid aminotransferase: DS739_10520.

## Lysine biosynthesis, succinyl-DAP pathway, aspartate => lysine (module M00016, complete in this genome)
(1) L-Aspartate => 4-Phospho-L-aspartate. ATP + L-Aspartate <=> ADP + 4-Phospho-L-aspartate (R00480, EC 2.7.2.4). Catalysed by aspartate kinase: DS739_05875.
(2) 4-Phospho-L-aspartate => L-Aspartate 4-semialdehyde. L-Aspartate 4-semialdehyde + Orthophosphate + NADP+ <=> 4-Phospho-L-aspartate + NADPH + H+ (R02291, EC 1.2.1.11). Catalysed by aspartate-semialdehyde dehydrogenase: DS739_00225.
(3) L-Aspartate 4-semialdehyde => (2S,4S)-4-Hydroxy-2,3,4,5-tetrahydrodipicolinate. L-Aspartate 4-semialdehyde + Pyruvate <=> (2S,4S)-4-Hydroxy-2,3,4,5-tetrahydrodipicolinate + H2O (R10147, EC 4.3.3.7). Catalysed by 4-hydroxy-tetrahydrodipicolinate synthase: DS739_06165.
(4) (2S,4S)-4-Hydroxy-2,3,4,5-tetrahydrodipicolinate => 2,3,4,5-Tetrahydrodipicolinate. 2,3,4,5-Tetrahydrodipicolinate + NAD+ + H2O <=> (2S,4S)-4-Hydroxy-2,3,4,5-tetrahydrodipicolinate + NADH + H+ (R04198, EC 1.17.1.8). Catalysed by 4-hydroxy-tetrahydrodipicolinate reductase: DS739_01555. Alternatively: 2,3,4,5-Tetrahydrodipicolinate + NADP+ + H2O <=> (2S,4S)-4-Hydroxy-2,3,4,5-tetrahydrodipicolinate + NADPH + H+ (R04199, EC 1.17.1.8). Catalysed by 4-hydroxy-tetrahydrodipicolinate reductase: DS739_01555.
(5) 2,3,4,5-Tetrahydrodipicolinate => N-Succinyl-2-L-amino-6-oxoheptanedioate. Succinyl-CoA + 2,3,4,5-Tetrahydrodipicolinate + H2O <=> CoA + N-Succinyl-2-L-amino-6-oxoheptanedioate (R04365, EC 2.3.1.117). Catalysed by 2,3,4,5-tetrahydropyridine-2,6-dicarboxylate N-succinyltransferase: dapD (DS739_03560).
(6) N-Succinyl-2-L-amino-6-oxoheptanedioate => N-Succinyl-LL-2,6-diaminoheptanedioate. N-Succinyl-LL-2,6-diaminoheptanedioate + 2-Oxoglutarate <=> N-Succinyl-2-L-amino-6-oxoheptanedioate + L-Glutamate (R04475, EC 2.6.1.17). Catalysed by acetylornithine/N-succinyldiaminopimelate aminotransferase: DS739_03855; N-succinyldiaminopimelate aminotransferase: DS739_03120.
(7) N-Succinyl-LL-2,6-diaminoheptanedioate => LL-2,6-Diaminoheptanedioate. N-Succinyl-LL-2,6-diaminoheptanedioate + H2O <=> Succinate + LL-2,6-Diaminoheptanedioate (R02734, EC 3.5.1.18). Catalysed by succinyl-diaminopimelate desuccinylase: DS739_03565.
(8) LL-2,6-Diaminoheptanedioate <=> meso-2,6-Diaminoheptanedioate (R02735, EC 5.1.1.7). Catalysed by diaminopimelate epimerase: DS739_12000.
(9) meso-2,6-Diaminoheptanedioate => L-Lysine. meso-2,6-Diaminoheptanedioate <=> L-Lysine + CO2 (R00451, EC 4.1.1.20). Catalysed by diaminopimelate decarboxylase: lysA (DS739_04555).

## Histidine biosynthesis, PRPP => histidine (module M00026, complete in this genome)
(1) 5-Phospho-alpha-D-ribose 1-diphosphate => 1-(5-Phospho-D-ribosyl)-ATP. 1-(5-Phospho-D-ribosyl)-ATP + Diphosphate <=> ATP + 5-Phospho-alpha-D-ribose 1-diphosphate (R01071, EC 2.4.2.17). Catalysed by ATP phosphoribosyltransferase: DS739_10120; ATP phosphoribosyltransferase regulatory subunit: DS739_01670.
(2) 1-(5-Phospho-D-ribosyl)-ATP => Phosphoribosyl-AMP. 1-(5-Phospho-D-ribosyl)-ATP + H2O <=> Phosphoribosyl-AMP + Diphosphate (R04035, EC 3.6.1.31). Catalysed by phosphoribosyl-ATP pyrophosphohydrolase: DS739_12885.
(3) Phosphoribosyl-AMP => 5-(5-Phospho-D-ribosylaminoformimino)-1-(5-phosphoribosyl)-imidazole-4-carboxamide. Phosphoribosyl-AMP + H2O <=> 5-(5-Phospho-D-ribosylaminoformimino)-1-(5-phosphoribosyl)-imidazole-4-carboxamide (R04037, EC 3.5.4.19). Catalysed by phosphoribosyl-AMP cyclohydrolase: DS739_07410, DS739_08820.
(4) 5-(5-Phospho-D-ribosylaminoformimino)-1-(5-phosphoribosyl)-imidazole-4-carboxamide <=> N-(5'-Phospho-D-1'-ribulosylformimino)-5-amino-1-(5''-phospho-D-ribosyl)-4-imidazolecarboxamide (R04640, EC 5.3.1.16). Catalysed by phosphoribosylformimino-5-aminoimidazole carboxamide ribotide isomerase: hisA (DS739_12875).
(5) N-(5'-Phospho-D-1'-ribulosylformimino)-5-amino-1-(5''-phospho-D-ribosyl)-4-imidazolecarboxamide => D-erythro-1-(Imidazol-4-yl)glycerol 3-phosphate. N-(5'-Phospho-D-1'-ribulosylformimino)-5-amino-1-(5''-phospho-D-ribosyl)-4-imidazolecarboxamide + L-Glutamine <=> D-erythro-1-(Imidazol-4-yl)glycerol 3-phosphate + 1-(5'-Phosphoribosyl)-5-amino-4-imidazolecarboxamide + L-Glutamate (R04558, EC 4.3.2.10). Catalysed by imidazole glycerol-phosphate synthase subunit HisF: DS739_12880; imidazole glycerol-phosphate synthase subunit HisH: DS739_12870.
(6) D-erythro-1-(Imidazol-4-yl)glycerol 3-phosphate => 3-(Imidazol-4-yl)-2-oxopropyl phosphate. D-erythro-1-(Imidazol-4-yl)glycerol 3-phosphate <=> 3-(Imidazol-4-yl)-2-oxopropyl phosphate + H2O (R03457, EC 4.2.1.19). Catalysed by imidazoleglycerol-phosphate dehydratase: DS739_12865.
(7) 3-(Imidazol-4-yl)-2-oxopropyl phosphate => L-Histidinol phosphate. L-Histidinol phosphate + 2-Oxoglutarate <=> 3-(Imidazol-4-yl)-2-oxopropyl phosphate + L-Glutamate (R03243, EC 2.6.1.9). Catalysed by histidinol-phosphate aminotransferase: DS739_11300.
(8) L-Histidinol phosphate => L-Histidinol. L-Histidinol phosphate + H2O <=> L-Histidinol + Orthophosphate (R03013, EC 3.1.3.15). Catalysed by histidinol-phosphatase: DS739_06185.
(9) L-Histidinol => L-Histidinal. L-Histidinol + NAD+ <=> L-Histidinal + NADH + H+ (R03012, EC 1.1.1.23). Catalysed by histidinol dehydrogenase: hisD (DS739_10125).
(10) L-Histidinal => L-Histidine. L-Histidinal + H2O + NAD+ <=> L-Histidine + NADH + H+ (R01163, EC 1.1.1.23). Catalysed by histidinol dehydrogenase: hisD.

## Shikimate pathway, phosphoenolpyruvate + erythrose-4P => chorismate (module M00022, complete in this genome)
(1) Phosphoenolpyruvate + D-Erythrose 4-phosphate => 2-Dehydro-3-deoxy-D-arabino-heptonate 7-phosphate. Phosphoenolpyruvate + D-Erythrose 4-phosphate + H2O <=> 2-Dehydro-3-deoxy-D-arabino-heptonate 7-phosphate + Orthophosphate (R01826, EC 2.5.1.54). Catalysed by 3-deoxy-7-phosphoheptulonate synthase: DS739_09745.
(2) 2-Dehydro-3-deoxy-D-arabino-heptonate 7-phosphate => 3-Dehydroquinate. 2-Dehydro-3-deoxy-D-arabino-heptonate 7-phosphate <=> 3-Dehydroquinate + Orthophosphate (R03083, EC 4.2.3.4). Catalysed by shikimate kinase / 3-dehydroquinate synthase: DS739_04125.
(3) 3-Dehydroquinate => 3-Dehydroshikimate. 3-Dehydroquinate <=> 3-Dehydroshikimate + H2O (R03084, EC 4.2.1.10). Catalysed by 3-dehydroquinate dehydratase II: aroQ (DS739_12255).
(4) 3-Dehydroshikimate => Shikimate. Shikimate + NADP+ <=> 3-Dehydroshikimate + NADPH + H+ (R02413, EC 1.1.1.25). Catalysed by shikimate dehydrogenase: DS739_04580.
(5) Shikimate => Shikimate 3-phosphate. ATP + Shikimate <=> ADP + Shikimate 3-phosphate (R02412, EC 2.7.1.71). Catalysed by shikimate kinase / 3-dehydroquinate synthase: DS739_04125.
(6) Shikimate 3-phosphate => 5-O-(1-Carboxyvinyl)-3-phosphoshikimate. Phosphoenolpyruvate + Shikimate 3-phosphate <=> Orthophosphate + 5-O-(1-Carboxyvinyl)-3-phosphoshikimate (R03460, EC 2.5.1.19). Catalysed by 3-phosphoshikimate 1-carboxyvinyltransferase: aroA (DS739_00370).
(7) 5-O-(1-Carboxyvinyl)-3-phosphoshikimate => Chorismate. 5-O-(1-Carboxyvinyl)-3-phosphoshikimate <=> Chorismate + Orthophosphate (R01714, EC 4.2.3.5). Catalysed by chorismate synthase: DS739_06010.

## Tryptophan biosynthesis, chorismate => tryptophan (module M00023, complete in this genome)
(1) Chorismate => Anthranilate. Chorismate + Ammonia <=> Anthranilate + Pyruvate + H2O (R00985, EC 4.1.3.27). Catalysed by anthranilate synthase component I: trpE (DS739_06350); anthranilate synthase component II: DS739_06345. Alternatively: Chorismate + L-Glutamine <=> Anthranilate + Pyruvate + L-Glutamate (R00986, EC 4.1.3.27). Catalysed by anthranilate synthase component I: trpE; anthranilate synthase component II: DS739_06345.
(2) Anthranilate => N-(5-Phospho-D-ribosyl)anthranilate. N-(5-Phospho-D-ribosyl)anthranilate + Diphosphate <=> Anthranilate + 5-Phospho-alpha-D-ribose 1-diphosphate (R01073, EC 2.4.2.18). Catalysed by anthranilate phosphoribosyltransferase: trpD (DS739_06340).
(3) N-(5-Phospho-D-ribosyl)anthranilate <=> 1-(2-Carboxyphenylamino)-1-deoxy-D-ribulose 5-phosphate (R03509, EC 5.3.1.24). Catalysed by phosphoribosylanthranilate isomerase: DS739_10600.
(4) 1-(2-Carboxyphenylamino)-1-deoxy-D-ribulose 5-phosphate => Indoleglycerol phosphate. 1-(2-Carboxyphenylamino)-1-deoxy-D-ribulose 5-phosphate <=> Indoleglycerol phosphate + CO2 + H2O (R03508, EC 4.1.1.48). Catalysed by indole-3-glycerol phosphate synthase: DS739_06335.
(5) Indoleglycerol phosphate => L-Tryptophan. L-Serine + Indoleglycerol phosphate <=> L-Tryptophan + D-Glyceraldehyde 3-phosphate + H2O (R02722, EC 4.2.1.20). Catalysed by tryptophan synthase alpha chain: DS739_01655; tryptophan synthase beta chain: trpB (DS739_01650).

## Ornithine biosynthesis, glutamate => ornithine (module M00028, complete in this genome)
(1) L-Glutamate => N-Acetyl-L-glutamate. Acetyl-CoA + L-Glutamate <=> CoA + N-Acetyl-L-glutamate (R00259, EC 2.3.1.1). Catalysed by glutamate N-acetyltransferase / amino-acid N-acetyltransferase: DS739_12770.
(2) N-Acetyl-L-glutamate => N-Acetyl-L-glutamate 5-phosphate. ATP + N-Acetyl-L-glutamate <=> ADP + N-Acetyl-L-glutamate 5-phosphate (R02649, EC 2.7.2.8). Catalysed by acetylglutamate kinase: argB (DS739_03555).
(3) N-Acetyl-L-glutamate 5-phosphate => N-Acetyl-L-glutamate 5-semialdehyde. N-Acetyl-L-glutamate 5-semialdehyde + Orthophosphate + NADP+ <=> N-Acetyl-L-glutamate 5-phosphate + NADPH + H+ (R03443, EC 1.2.1.38). Catalysed by N-acetyl-gamma-glutamyl-phosphate reductase: argC (DS739_01750).
(4) N-Acetyl-L-glutamate 5-semialdehyde => N-Acetylornithine. N-Acetylornithine + 2-Oxoglutarate <=> N-Acetyl-L-glutamate 5-semialdehyde + L-Glutamate (R02283, EC 2.6.1.11). Catalysed by acetylornithine/N-succinyldiaminopimelate aminotransferase: DS739_03855.
(5) N-Acetylornithine => L-Ornithine. N-Acetylornithine + H2O <=> Acetate + L-Ornithine (R00669, EC 3.5.1.16). Catalysed by acetylornithine deacetylase: argE (DS739_13595). Alternatively: N-Acetylornithine + L-Glutamate <=> L-Ornithine + N-Acetyl-L-glutamate (R02282, EC 2.3.1.35). Catalysed by glutamate N-acetyltransferase / amino-acid N-acetyltransferase: DS739_12770.

## Glycolysis, core module involving three-carbon compounds (module M00002, complete in this genome)
(1) Glycerone phosphate <=> D-Glyceraldehyde 3-phosphate. D-Glyceraldehyde 3-phosphate <=> Glycerone phosphate (R01015, EC 5.3.1.1). Catalysed by triosephosphate isomerase (TIM): DS739_06360.
(2) D-Glyceraldehyde 3-phosphate <=> 3-Phospho-D-glyceroyl phosphate. D-Glyceraldehyde 3-phosphate + Orthophosphate + NAD+ <=> 3-Phospho-D-glyceroyl phosphate + NADH + H+ (R01061, EC 1.2.1.12). Catalysed by glyceraldehyde 3-phosphate dehydrogenase (phosphorylating): gap (DS739_00265).
(3) 3-Phospho-D-glyceroyl phosphate <=> 3-Phospho-D-glycerate. ATP + 3-Phospho-D-glycerate <=> ADP + 3-Phospho-D-glyceroyl phosphate (R01512, EC 2.7.2.3). Catalysed by phosphoglycerate kinase: pgk (DS739_00260).
(4) 3-Phospho-D-glycerate <=> 2-Phospho-D-glycerate. 2-Phospho-D-glycerate <=> 3-Phospho-D-glycerate (R01518, EC 5.4.2.12). Catalysed by 2,3-bisphosphoglycerate-independent phosphoglycerate mutase: DS739_05160.
(5) 2-Phospho-D-glycerate <=> Phosphoenolpyruvate. 2-Phospho-D-glycerate <=> Phosphoenolpyruvate + H2O (R00658, EC 4.2.1.11). Catalysed by enolase 1/2/3: DS739_05730.
(6) Phosphoenolpyruvate => Pyruvate. ATP + Pyruvate <=> ADP + Phosphoenolpyruvate (R00200, EC 2.7.1.40). Catalysed by pyruvate kinase: pyk (DS739_03055).

## Threonine biosynthesis, aspartate => homoserine => threonine (module M00018, complete in this genome)
(1) L-Aspartate => 4-Phospho-L-aspartate. Reaction R00480 (DS739_05875), as in step 1 of module M00016.
(2) 4-Phospho-L-aspartate => L-Aspartate 4-semialdehyde. Reaction R02291 (DS739_00225), as in step 2 of module M00016.
(3) L-Aspartate 4-semialdehyde => L-Homoserine. L-Homoserine + NAD+ <=> L-Aspartate 4-semialdehyde + NADH + H+ (R01773, EC 1.1.1.3). Catalysed by homoserine dehydrogenase: DS739_10480. Alternatively: L-Homoserine + NADP+ <=> L-Aspartate 4-semialdehyde + NADPH + H+ (R01775, EC 1.1.1.3). Catalysed by homoserine dehydrogenase: DS739_10480.
(4) L-Homoserine => O-Phospho-L-homoserine. ATP + L-Homoserine <=> ADP + O-Phospho-L-homoserine (R01771, EC 2.7.1.39). Catalysed by homoserine kinase type II: DS739_10060.
(5) O-Phospho-L-homoserine => L-Threonine. O-Phospho-L-homoserine + H2O <=> L-Threonine + Orthophosphate (R01466, EC 4.2.3.1). Catalysed by threonine synthase: DS739_08520.

## Pentose phosphate pathway, non-oxidative phase, fructose-6P => ribose-5P (module M00007, complete in this genome)
(1) D-Fructose 6-phosphate + D-Glyceraldehyde 3-phosphate <=> D-Erythrose 4-phosphate + D-Xylulose 5-phosphate (R01067, EC 2.2.1.1). Catalysed by transketolase: DS739_00270, tkt (DS739_11310).
(2) D-Erythrose 4-phosphate + D-Fructose 6-phosphate <=> Sedoheptulose 7-phosphate + D-Glyceraldehyde 3-phosphate. Sedoheptulose 7-phosphate + D-Glyceraldehyde 3-phosphate <=> D-Erythrose 4-phosphate + D-Fructose 6-phosphate (R08575, EC 2.2.1.2). Catalysed by transaldolase / glucose-6-phosphate isomerase: DS739_11315.
(3) Sedoheptulose 7-phosphate + D-Glyceraldehyde 3-phosphate <=> D-Ribose 5-phosphate + D-Xylulose 5-phosphate (R01641, EC 2.2.1.1). Catalysed by transketolase: DS739_00270, tkt.
(4) D-Xylulose 5-phosphate <=> D-Ribulose 5-phosphate. D-Ribulose 5-phosphate <=> D-Xylulose 5-phosphate (R01529, EC 5.1.3.1). Catalysed by ribulose-phosphate 3-epimerase: DS739_04610.
(5) D-Ribulose 5-phosphate <=> D-Ribose 5-phosphate. D-Ribose 5-phosphate <=> D-Ribulose 5-phosphate (R01056, EC 5.3.1.6). Catalysed by ribose 5-phosphate isomerase A: DS739_11335.

## Citrate cycle, first carbon oxidation, oxaloacetate => 2-oxoglutarate (module M00010, complete in this genome)
(1) Oxaloacetate + Acetyl-CoA => Citrate. Citrate + CoA <=> Acetyl-CoA + H2O + Oxaloacetate (R00351, EC 2.3.3.1, 2.3.3.5). Catalysed by citrate synthase: gltA (DS739_05580); 2-methylcitrate synthase: DS739_01950.
(2) Citrate => Isocitrate. Citrate <=> cis-Aconitate + H2O (R01325, EC 4.2.1.3). Catalysed by aconitate hydratase: acnA (DS739_12220). Then: Isocitrate <=> cis-Aconitate + H2O (R01900, EC 4.2.1.3). Catalysed by aconitate hydratase: acnA. Alternatively: Citrate <=> Isocitrate (R01324, EC 4.2.1.3). Catalysed by aconitate hydratase: acnA.
(3) Isocitrate => 2-Oxoglutarate. Isocitrate + NADP+ <=> Oxalosuccinate + NADPH + H+ (R01899, EC 1.1.1.42). Catalysed by isocitrate dehydrogenase: DS739_03095. Then: Oxalosuccinate <=> 2-Oxoglutarate + CO2 (R00268, EC 1.1.1.42). Catalysed by isocitrate dehydrogenase: DS739_03095. Alternatively: Isocitrate + NADP+ <=> 2-Oxoglutarate + CO2 + NADPH + H+ (R00267, EC 1.1.1.42). Catalysed by isocitrate dehydrogenase: DS739_03095. Alternatively: Isocitrate + NAD+ <=> 2-Oxoglutarate + CO2 + NADH + H+ (R00709, EC 1.1.1.41). Catalysed by isocitrate dehydrogenase (NAD+): DS739_05455.

## Serine biosynthesis, glycerate-3P => serine (module M00020, complete in this genome)
(1) 3-Phospho-D-glycerate <=> 3-Phosphonooxypyruvate. 3-Phospho-D-glycerate + NAD+ <=> 3-Phosphonooxypyruvate + NADH + H+ (R01513, EC 1.1.1.95). Catalysed by D-3-phosphoglycerate dehydrogenase / 2-oxoglutarate reductase: DS739_06190.
(2) 3-Phosphonooxypyruvate <=> O-Phospho-L-serine. O-Phospho-L-serine + 2-Oxoglutarate <=> 3-Phosphonooxypyruvate + L-Glutamate (R04173, EC 2.6.1.52). Catalysed by phosphoserine aminotransferase: DS739_00195.
(3) O-Phospho-L-serine => L-Serine. O-Phospho-L-serine + H2O <=> L-Serine + Orthophosphate (R00582, EC 3.1.3.3). Catalysed by phosphoserine phosphatase: serB (DS739_09815).

## Proline biosynthesis, glutamate => proline (module M00015, complete in this genome)
(1) L-Glutamate => L-Glutamyl 5-phosphate. ATP + L-Glutamate <=> ADP + L-Glutamyl 5-phosphate (R00239, EC 2.7.2.11). Catalysed by glutamate 5-kinase: DS739_09585.
(2) L-Glutamyl 5-phosphate => L-Glutamate 5-semialdehyde. L-Glutamate 5-semialdehyde + Orthophosphate + NADP+ <=> L-Glutamyl 5-phosphate + NADPH + H+ (R03313, EC 1.2.1.41). Catalysed by glutamate-5-semialdehyde dehydrogenase: DS739_02020.
(3) L-Glutamate 5-semialdehyde => (S)-1-Pyrroline-5-carboxylate. L-Glutamate 5-semialdehyde <=> (S)-1-Pyrroline-5-carboxylate + H2O (R03314). Non-enzymatic.
(4) (S)-1-Pyrroline-5-carboxylate => L-Proline. L-Proline + NADP+ <=> (S)-1-Pyrroline-5-carboxylate + NADPH + H+ (R01251, EC 1.5.1.2). Catalysed by pyrroline-5-carboxylate reductase: DS739_12810.

## Arginine biosynthesis, ornithine => arginine (module M00844, complete in this genome)
(1) Carbamoyl phosphate + L-Ornithine => L-Citrulline. Carbamoyl phosphate + L-Ornithine <=> Orthophosphate + L-Citrulline (R01398, EC 2.1.3.3). Catalysed by ornithine carbamoyltransferase: argF (DS739_03850).
(2) L-Citrulline + L-Aspartate => N-(L-Arginino)succinate. ATP + L-Citrulline + L-Aspartate <=> AMP + Diphosphate + N-(L-Arginino)succinate (R01954, EC 6.3.4.5). Catalysed by argininosuccinate synthase: DS739_07755.
(3) N-(L-Arginino)succinate => L-Arginine + Fumarate. N-(L-Arginino)succinate <=> Fumarate + L-Arginine (R01086, EC 4.3.2.1). Catalysed by argininosuccinate lyase: argH (DS739_04560).

## Cysteine biosynthesis, serine => cysteine (module M00021, complete in this genome)
(1) L-Serine => O-Acetyl-L-serine. L-Serine + Acetyl-CoA <=> O-Acetyl-L-serine + CoA (R00586, EC 2.3.1.30). Catalysed by serine O-acetyltransferase: cysE (DS739_08995).
(2) O-Acetyl-L-serine + Hydrogen sulfide => L-Cysteine. O-Acetyl-L-serine + Hydrogen sulfide <=> L-Cysteine + Acetate (R00897, EC 2.5.1.47). Catalysed by cysteine synthase: cysK (DS739_03950), DS739_11135.

## Methionine biosynthesis, aspartate => homoserine => methionine (module M00017, partly present)
(1) L-Aspartate => 4-Phospho-L-aspartate. Reaction R00480 (DS739_05875), as in step 1 of module M00016.
(2) 4-Phospho-L-aspartate => L-Aspartate 4-semialdehyde. Reaction R02291 (DS739_00225), as in step 2 of module M00016.
(3) L-Aspartate 4-semialdehyde => L-Homoserine. Reaction R01773 (DS739_10480), as in step 3 of module M00018. Alternatively: Reaction R01775 (DS739_10480), as in step 3 of module M00018.
(4) L-Homoserine => O-Succinyl-L-homoserine. Succinyl-CoA + L-Homoserine <=> CoA + O-Succinyl-L-homoserine (R01777, EC 2.3.1.46). Catalysed by homoserine O-acetyltransferase/O-succinyltransferase: DS739_03160.
(5) O-Succinyl-L-homoserine => L-Cystathionine. Reaction R03260. No gene is listed for this step.
(6) From the product of step 3: L-Homoserine => O-Phospho-L-homoserine. Reaction R01771 (DS739_10060), as in step 4 of module M00018.
(7) O-Phospho-L-homoserine => L-Cystathionine. Reaction R13363. No gene is listed for this step.
(8) L-Cystathionine => L-Homocysteine. L-Cystathionine + H2O <=> L-Homocysteine + Ammonia + Pyruvate (R01286, EC 4.4.1.13). Catalysed by cysteine-S-conjugate beta-lyase: metC (DS739_06200).
(9) L-Homocysteine => L-Methionine. 5-Methyltetrahydrofolate + L-Homocysteine <=> Tetrahydrofolate + L-Methionine (R00946, EC 2.1.1.13). Catalysed by 5-methyltetrahydrofolate--homocysteine methyltransferase: metH (DS739_11915). Alternatively: 5-Methyltetrahydropteroyltri-L-glutamate + L-Homocysteine <=> Tetrahydropteroyltri-L-glutamate + L-Methionine (R04405, EC 2.1.1.14). Catalysed by 5-methyltetrahydropteroyltriglutamate--homocysteine methyltransferase: DS739_08055, DS739_13965.

## Phenylalanine biosynthesis, chorismate => phenylpyruvate => phenylalanine (module M00024, partly present)
(1) Chorismate <=> Prephenate (R01715, EC 5.4.99.5). Catalysed by chorismate mutase: DS739_05590.
(2) Prephenate => Phenylpyruvate. Prephenate <=> Phenylpyruvate + H2O + CO2 (R01373, EC 4.2.1.51). Catalysed by prephenate dehydratase: DS739_06170.
(3) Phenylpyruvate => L-Phenylalanine. L-Phenylalanine + 2-Oxoglutarate <=> Phenylpyruvate + L-Glutamate (R00694, EC 2.6.1.1, 2.6.1.9). Catalysed by aspartate aminotransferase: DS739_09945, DS739_09950; histidinol-phosphate aminotransferase: DS739_11300.

## Isoleucine biosynthesis, pyruvate => 2-oxobutanoate (module M00535, partly present)
(1) Pyruvate => (R)-2-Methylmalate. Reaction R07399. No gene is listed for this step.
(2) (R)-2-Methylmalate => 2-Methylmaleate. (R)-2-Methylmalate <=> 2-Methylmaleate + H2O (R03896, EC 4.2.1.35). Catalysed by 3-isopropylmalate/(R)-2-methylmalate dehydratase large subunit: leuC (DS739_08700); 3-isopropylmalate/(R)-2-methylmalate dehydratase small subunit: leuD (DS739_08695).
(3) 2-Methylmaleate => D-erythro-3-Methylmalate. 2-Methylmaleate + H2O <=> D-erythro-3-Methylmalate (R03898, EC 4.2.1.35). Catalysed by 3-isopropylmalate/(R)-2-methylmalate dehydratase large subunit: leuC; 3-isopropylmalate/(R)-2-methylmalate dehydratase small subunit: leuD.
(4) D-erythro-3-Methylmalate => 2-Oxobutanoate. 2-Oxobutanoate + CO2 + NADH + H+ <=> D-erythro-3-Methylmalate + NAD+ (R00994, EC 1.1.1.85). Catalysed by 3-isopropylmalate dehydrogenase: leuB (DS739_08690).

## Further reactions
- N-Acetyl-L-citrulline => L-Citrulline. N-Acetyl-L-citrulline + H2O <=> Acetate + L-Citrulline (R09107, EC 3.5.1.16). Catalysed by acetylornithine deacetylase: argE.
- L-Threonine => 2-Oxobutanoate. L-Threonine <=> 2-Oxobutanoate + Ammonia (R00996, EC 4.3.1.19). Catalysed by threonine dehydratase: DS739_05165.
- L-Methionine => S-Adenosyl-L-methionine. Orthophosphate + Diphosphate + S-Adenosyl-L-methionine <=> ATP + L-Methionine + H2O (R00177, EC 2.5.1.6). Catalysed by S-adenosylmethionine synthetase: DS739_01565.
- S-Adenosyl-L-homocysteine => S-Ribosyl-L-homocysteine. S-Adenosyl-L-homocysteine + H2O <=> S-Ribosyl-L-homocysteine + Adenine (R00194, EC 3.2.2.9). Catalysed by adenosylhomocysteine nucleosidase: DS739_00985, DS739_01110.
- L-Arginine => L-Ornithine + Urea. L-Arginine + H2O <=> L-Ornithine + Urea (R00551, EC 3.5.3.1). Catalysed by arginase: DS739_11410.
- D-Fructose 1,6-bisphosphate <=> D-Glyceraldehyde 3-phosphate. D-Fructose 1,6-bisphosphate <=> Glycerone phosphate + D-Glyceraldehyde 3-phosphate (R01068, EC 4.1.2.13). Catalysed by fructose-bisphosphate aldolase, class I: DS739_01445.
- Prephenate => 3-(4-Hydroxyphenyl)pyruvate. Prephenate + NAD+ <=> 3-(4-Hydroxyphenyl)pyruvate + CO2 + NADH + H+ (R01728, EC 1.3.1.12). Catalysed by cyclohexadieny/prephenate dehydrogenase: DS739_01150.
- 3-(4-Hydroxyphenyl)pyruvate => L-Tyrosine. L-Tyrosine + 2-Oxoglutarate <=> 3-(4-Hydroxyphenyl)pyruvate + L-Glutamate (R00734, EC 2.6.1.1, 2.6.1.9). Catalysed by aspartate aminotransferase: DS739_09945, DS739_09950; histidinol-phosphate aminotransferase: DS739_11300.
- L-Arogenate => L-Tyrosine. L-Arogenate + NAD+ <=> L-Tyrosine + CO2 + NADH + H+ (R00732, EC 1.3.1.43). Catalysed by cyclohexadieny/prephenate dehydrogenase: DS739_01150.
- L-Arogenate => L-Phenylalanine. L-Arogenate <=> L-Phenylalanine + H2O + CO2 (R00691, EC 4.2.1.51). Catalysed by prephenate dehydratase: DS739_06170.
- D-Ribose 5-phosphate => 5-Phospho-alpha-D-ribose 1-diphosphate. ATP + D-Ribose 5-phosphate <=> AMP + 5-Phospho-alpha-D-ribose 1-diphosphate (R01049, EC 2.7.6.1). Catalysed by ribose-phosphate pyrophosphokinase: DS739_02210.
- 3-Methyl-2-oxobutanoic acid => alpha-Isopropylmalate. alpha-Isopropylmalate + CoA <=> Acetyl-CoA + 3-Methyl-2-oxobutanoic acid + H2O (R01213, EC 2.3.3.13). Catalysed by 2-isopropylmalate synthase: DS739_00470.
- alpha-Isopropylmalate => (2R,3S)-3-Isopropylmalate. (2R,3S)-3-Isopropylmalate <=> alpha-Isopropylmalate (R10170, EC 4.2.1.33). Catalysed by 3-isopropylmalate/(R)-2-methylmalate dehydratase large subunit: leuC; 3-isopropylmalate/(R)-2-methylmalate dehydratase small subunit: leuD.
- (2R,3S)-3-Isopropylmalate => 4-Methyl-2-oxopentanoate. (2R,3S)-3-Isopropylmalate + NAD+ <=> 4-Methyl-2-oxopentanoate + CO2 + NADH + H+ (R10052, EC 1.1.1.85). Catalysed by 3-isopropylmalate dehydrogenase: leuB.
- L-Aspartate <=> Oxaloacetate. L-Aspartate + 2-Oxoglutarate <=> Oxaloacetate + L-Glutamate (R00355, EC 2.6.1.1). Catalysed by aspartate aminotransferase: DS739_09945, DS739_09950.
- L-Aspartate => L-Alanine. L-Aspartate <=> L-Alanine + CO2 (R00397, EC 4.1.1.12). Catalysed by aspartate 4-decarboxylase: DS739_02335, DS739_07955.
- L-Aspartate => L-Asparagine. ATP + L-Aspartate + L-Glutamine + H2O <=> AMP + Diphosphate + L-Asparagine + L-Glutamate (R00578, EC 6.3.5.4). Catalysed by asparagine synthase (glutamine-hydrolysing): asnB (DS739_08810).
- L-Glutamate => L-Glutamine. ATP + L-Glutamate + Ammonia <=> ADP + Orthophosphate + L-Glutamine (R00253, EC 6.3.1.2). Catalysed by glutamine synthetase: glnA (DS739_03130).
- L-Glutamine => L-Glutamate. 2 L-Glutamate + NADP+ <=> L-Glutamine + 2-Oxoglutarate + NADPH + H+ (R00114, EC 1.4.1.13). Catalysed by glutamate synthase (NADPH) large chain: DS739_10085; glutamate synthase (NADPH) small chain: DS739_10090.
- L-Threonine <=> Glycine. L-Threonine <=> Glycine + Acetaldehyde (R00751, EC 4.1.2.48). Catalysed by threonine aldolase: DS739_02000.
- Glycine <=> L-Serine. 5,10-Methylenetetrahydrofolate + Glycine + H2O <=> Tetrahydrofolate + L-Serine (R00945, EC 2.1.2.1). Catalysed by glycine hydroxymethyltransferase: DS739_09850.
- L-Serine => Pyruvate. L-Serine <=> Pyruvate + Ammonia (R00220, EC 4.3.1.19). Catalysed by threonine dehydratase: DS739_05165.
- (S)-1-Pyrroline-5-carboxylate => L-Proline. L-Proline + NAD+ <=> (S)-1-Pyrroline-5-carboxylate + NADH + H+ (R01248, EC 1.5.1.2). Catalysed by pyrroline-5-carboxylate reductase: DS739_12810.
- O-Phospho-L-serine => L-Cysteine. O-Phospho-L-serine + Hydrogen sulfide <=> L-Cysteine + Orthophosphate (R07274, EC 2.5.1.47). Catalysed by cysteine synthase: cysK, DS739_11135.
- L-Histidinol => L-Histidine. L-Histidinol + 2 NAD+ + H2O <=> L-Histidine + 2 NADH + 2 H+ (R01158, EC 1.1.1.23). Catalysed by histidinol dehydrogenase: hisD.
- L-Leucine <=> 4-Methyl-2-oxopentanoate. L-Leucine + 2-Oxoglutarate <=> 4-Methyl-2-oxopentanoate + L-Glutamate (R01090, EC 2.6.1.42). Catalysed by branched-chain amino acid aminotransferase: DS739_10520.

## Modules complete in this genome
- Valine/isoleucine biosynthesis, pyruvate => valine / 2-oxobutanoate => isoleucine (M00019)
- Serine biosynthesis, glycerate-3P => serine (M00020)
- Cysteine biosynthesis, serine => cysteine (M00021)
- Shikimate pathway, phosphoenolpyruvate + erythrose-4P => chorismate (M00022)
- Tryptophan biosynthesis, chorismate => tryptophan (M00023)
- Histidine biosynthesis, PRPP => histidine (M00026)
- Ornithine biosynthesis, glutamate => ornithine (M00028)
- Citrate cycle, first carbon oxidation, oxaloacetate => 2-oxoglutarate (M00010)
- Glycolysis, core module involving three-carbon compounds (M00002)
- PRPP biosynthesis, ribose-5P => PRPP (M00005)
- Pentose phosphate pathway, non-oxidative phase, fructose-6P => ribose-5P (M00007)
- Proline biosynthesis, glutamate => proline (M00015)
- Lysine biosynthesis, succinyl-DAP pathway, aspartate => lysine (M00016)
- Threonine biosynthesis, aspartate => homoserine => threonine (M00018)
- Isoleucine biosynthesis, threonine => 2-oxobutanoate => isoleucine (M00570)
- Leucine biosynthesis, 2-oxoisovalerate => 2-oxoisocaproate (M00432)
- Arginine biosynthesis, ornithine => arginine (M00844)
